A KEGG organism pathway
Organism: Geobacter sp. M21 (Prokaryotes > Bacteria > Thermodesulfobacteriota > Geobacter) (part 7 of 7)
The steps and any description are KEGG's general ones. This genome's genes are matched to them by orthology.

Further reactions
- HCO3- <=> CO2. HCO3- + H+ <=> CO2 + H2O (R10092, EC 4.2.1.1). Catalysed by carbonic anhydrase: GM21_2322, GM21_3139, GM21_3955; carbonic anhydrase: GM21_3589.
- alpha-Maltose 1-phosphate <=> Amylose. alpha-Maltose 1-phosphate + Amylose(n) <=> Orthophosphate + Amylose(n+2) (R09994, EC 2.4.99.16). Catalysed by starch synthase (maltosyl-transferring): GM21_0116.
- Starch <=> Dextrin. Starch <=> Dextrin + Maltose (R02112, EC 3.2.1.1). Catalysed by maltose alpha-D-glucosyltransferase / alpha-amylase: GM21_0117.
- Maltodextrin <=> Maltose. Maltodextrin + H2O <=> Maltose (R11262, EC 3.2.1.1). Catalysed by maltose alpha-D-glucosyltransferase / alpha-amylase: GM21_0117.
- Maltose <=> alpha,alpha-Trehalose (R01557, EC 5.4.99.16). Catalysed by maltose alpha-D-glucosyltransferase / alpha-amylase: GM21_0117.
- Maltose <=> D-Glucose. Amylose + n D-Glucose <=> n Maltose (R05196, EC 2.4.1.25). Catalysed by 4-alpha-glucanotransferase: GM21_3246, GM21_3444.
- Tetrahydrobiopterin <=> 7,8-Dihydrobiopterin. Tetrahydrobiopterin + NADP+ <=> 7,8-Dihydrobiopterin + NADPH + H+ (R11765, EC 1.5.1.3). Catalysed by dihydrofolate reductase: GM21_1411.
- O-Acetyl-L-serine <=> S-Sulfo-L-cysteine. O-Acetyl-L-serine + Thiosulfate <=> S-Sulfo-L-cysteine + Acetate (R03132, EC 2.5.1.144). Catalysed by S-sulfo-L-cysteine synthase (O-acetyl-L-serine-dependent): GM21_1096.
- Reduced FMN <=> Prenylated FMNH2. Dimethylallyl phosphate + Reduced FMN <=> Prenylated FMNH2 + Orthophosphate (R11225, EC 2.5.1.129). Catalysed by flavin prenyltransferase: GM21_0217.
- Cyclohexane-1-carboxylate <=> Cyclohexane-1-carbonyl-CoA. Succinyl-CoA + Cyclohexane-1-carboxylate <=> Succinate + Cyclohexane-1-carbonyl-CoA (R13299, EC 2.3.1.315). Catalysed by succinyl-CoA:cyclohexane-1-carboxylate CoA transferase: GM21_2815.
- Molybdoenzyme molybdenum cofactor <=> Guanylyl molybdenum cofactor. Molybdoenzyme molybdenum cofactor + GTP <=> Guanylyl molybdenum cofactor + Diphosphate (R11581, EC 2.7.7.77). Catalysed by molybdenum cofactor guanylyltransferase: GM21_1097, GM21_2642.
- Molybdoenzyme molybdenum cofactor <=> Cytidylyl molybdenum cofactor. Molybdoenzyme molybdenum cofactor + CTP <=> Cytidylyl molybdenum cofactor + Diphosphate (R11582, EC 2.7.7.76). Catalysed by molybdenum cofactor cytidylyltransferase: GM21_2831.
- Propanoate <=> Propanoyl-CoA. ATP + Propanoate + CoA <=> ADP + Orthophosphate + Propanoyl-CoA (R00920, EC 6.2.1.13). Catalysed by acetate---CoA ligase (ADP-forming): GM21_2866.
- Propanoate <=> Propanoyl phosphate. ATP + Propanoate <=> ADP + Propanoyl phosphate (R01353, EC 2.7.2.1). Catalysed by acetate kinase: GM21_0328, GM21_1946.
- D-Tagatose 6-phosphate <=> D-Tagatose 1,6-bisphosphate. D-Tagatose 6-phosphate + ATP <=> D-Tagatose 1,6-bisphosphate + ADP (R03236, EC 2.7.1.11). Catalysed by 6-phosphofructokinase 1: GM21_1769; 6-phosphofructokinase 2: GM21_1031; ATP-dependent phosphofructokinase / diphosphate-dependent phosphofructokinase: GM21_1236, GM21_1392.
- D-Tagatose 6-phosphate <=> D-Tagatose 1,6-bisphosphate. CTP + D-Tagatose 6-phosphate <=> CDP + D-Tagatose 1,6-bisphosphate (R03237, EC 2.7.1.11). Catalysed by 6-phosphofructokinase 1: GM21_1769; 6-phosphofructokinase 2: GM21_1031.
- D-Tagatose 6-phosphate <=> D-Tagatose 1,6-bisphosphate. UTP + D-Tagatose 6-phosphate <=> UDP + D-Tagatose 1,6-bisphosphate (R03238, EC 2.7.1.11). Catalysed by 6-phosphofructokinase 1: GM21_1769; 6-phosphofructokinase 2: GM21_1031.
- D-Tagatose 6-phosphate <=> D-Tagatose 1,6-bisphosphate. ITP + D-Tagatose 6-phosphate <=> IDP + D-Tagatose 1,6-bisphosphate (R03239, EC 2.7.1.11). Catalysed by 6-phosphofructokinase 1: GM21_1769; 6-phosphofructokinase 2: GM21_1031.
- myo-Inositol 4-phosphate <=> myo-Inositol. myo-Inositol 4-phosphate + H2O <=> myo-Inositol + Orthophosphate (R01186, EC 3.1.3.25). Catalysed by myo-inositol-1(or 4)-monophosphatase: GM21_2706.
- Agmatine <=> N-Carbamoylputrescine. Agmatine + H2O <=> N-Carbamoylputrescine + Ammonia (R01416, EC 3.5.3.12). Catalysed by agmatine deiminase: GM21_1746.
- N-Carbamoylputrescine <=> Putrescine. N-Carbamoylputrescine + H2O <=> Putrescine + CO2 + Ammonia (R01152, EC 3.5.1.53). Catalysed by N-carbamoylputrescine amidase: GM21_1745.
- Agmatine <=> N1-[(S)-3-amino-3-carboxypropyl]agmatine. N1-[(S)-3-amino-3-carboxypropyl]agmatine + NADP+ + H2O <=> Agmatine + L-Aspartate 4-semialdehyde + NADPH + H+ (R13291, EC 1.5.1.55). Catalysed by carboxyaminopropylagmatine dehydrogenase: GM21_1307.
- N1-[(S)-3-amino-3-carboxypropyl]agmatine <=> N1-(3-Aminopropyl)agmatine. N1-[(S)-3-amino-3-carboxypropyl]agmatine <=> N1-(3-Aminopropyl)agmatine + CO2 (R13284, EC 4.1.1.127). Catalysed by carboxyaminopropylagmatine decarboxylase: GM21_1308.
- 5-Hydroxy-N-formylkynurenine <=> 5-Hydroxykynurenine. 5-Hydroxy-N-formylkynurenine + H2O <=> 5-Hydroxykynurenine + Formate (R04911, EC 3.5.1.9). Catalysed by arylformamidase: GM21_3621.
- 3,4-Dihydroxymandelaldehyde <=> 3,4-Dihydroxyphenylethyleneglycol. 3,4-Dihydroxyphenylethyleneglycol + NAD+ <=> 3,4-Dihydroxymandelaldehyde + NADH + H+ (R04880, EC 1.1.1.1). Catalysed by alcohol dehydrogenase: GM21_2932.
- Creatinine <=> Creatine. Creatinine + H2O <=> Creatine (R01884, EC 3.5.2.10). Catalysed by creatinine amidohydrolase: GM21_2078.
- L-Glutamate 5-semialdehyde <=> L-Glutamate. L-Glutamate 5-semialdehyde + NAD+ + H2O <=> L-Glutamate + NADH + H+ (R00245, EC 1.2.1.88). Catalysed by RHH-type transcriptional regulator, proline utilization regulon repressor / proline dehydrogenase / delta 1-pyrroline-5-carboxylate dehydrogenase: GM21_1806.
- 3'-Phosphoadenylyl sulfate <=> Adenylyl sulfate. 3'-Phosphoadenylyl sulfate + H2O <=> Adenylyl sulfate + Orthophosphate (R00508, EC 3.1.3.7). Catalysed by bifunctional oligoribonuclease and PAP phosphatase NrnA: GM21_2979.
- UDP-L-arabinose <=> UDP-L-arabinofuranose (R09009, EC 5.4.99.9). Catalysed by UDP-galactopyranose mutase: GM21_4106.
- sn-Glycerol 3-phosphate <=> Glycerone phosphate. sn-Glycerol 3-phosphate + NAD+ <=> Glycerone phosphate + NADH + H+ (R00842, EC 1.1.1.94). Catalysed by glycerol-3-phosphate dehydrogenase (NAD(P)+): GM21_0007.
- sn-Glycerol 3-phosphate <=> Glycerone phosphate. sn-Glycerol 3-phosphate + NADP+ <=> Glycerone phosphate + NADPH + H+ (R00844, EC 1.1.1.94). Catalysed by glycerol-3-phosphate dehydrogenase (NAD(P)+): GM21_0007.
- sn-Glycerol 3-phosphate <=> Glycerol. ATP + Glycerol <=> ADP + sn-Glycerol 3-phosphate (R00847, EC 2.7.1.30). Catalysed by glycerol kinase: GM21_0870.
- sn-Glycerol 3-phosphate <=> Glycerone phosphate. sn-Glycerol 3-phosphate + FAD <=> Glycerone phosphate + FADH2 (R00848, EC 1.1.5.3). Catalysed by glycerol-3-phosphate dehydrogenase: GM21_0871.
- sn-Glycerol 3-phosphate <=> 1-Acyl-sn-glycerol 3-phosphate. Acyl phosphate + sn-Glycerol 3-phosphate <=> 1-Acyl-sn-glycerol 3-phosphate + Orthophosphate (R12241, EC 2.3.1.275). Catalysed by acyl phosphate:glycerol-3-phosphate acyltransferase: GM21_0587.
- 1,2-Diacyl-sn-glycerol <=> Phosphatidate. ATP + 1,2-Diacyl-sn-glycerol <=> ADP + Phosphatidate (R02240, EC 2.7.1.107). Catalysed by diacylglycerol kinase (ATP): GM21_3261.
- 4-Deoxy-L-threo-hex-4-enopyranuronate <=> 5-Dehydro-4-deoxy-D-glucuronate (R13196, EC 4.2.99.25). Catalysed by unsaturated pyranuronate lyase: GM21_0923.
- CDP-diacylglycerol <=> Phosphatidylglycerophosphate. CDP-diacylglycerol + sn-Glycerol 3-phosphate <=> CMP + Phosphatidylglycerophosphate (R01801, EC 2.7.8.5). Catalysed by CDP-diacylglycerol---glycerol-3-phosphate 3-phosphatidyltransferase: GM21_2338.
- Phosphatidylglycerophosphate <=> Phosphatidylglycerol. Phosphatidylglycerophosphate + H2O <=> Phosphatidylglycerol + Orthophosphate (R02029, EC 3.1.3.27). Catalysed by phosphatidylglycerophosphatase A: GM21_3732.
- Cardiolipin <=> Phosphatidylglycerol. 2 Phosphatidylglycerol <=> Cardiolipin + Glycerol (R07390, EC 2.7.8.-). Catalysed by cardiolipin synthase A/B: GM21_1413, GM21_3596.
- D-Glucose 6-phosphate <=> D-Glucose. ATP + D-Glucose <=> ADP + D-Glucose 6-phosphate (R00299, EC 2.7.1.2). Catalysed by glucokinase: GM21_2219; glucokinase: GM21_2957.
- D-Glucose 6-phosphate <=> D-Fructose 6-phosphate (R00771, EC 5.3.1.9). Catalysed by glucose-6-phosphate isomerase: GM21_3479.
- Cys-Gly <=> Glycine + L-Cysteine. Cys-Gly + H2O <=> L-Cysteine + Glycine (R00899, EC 3.4.11.1, 3.4.11.2, 3.4.13.-). Catalysed by leucyl aminopeptidase: GM21_1516; aminopeptidase N: GM21_0253; dipeptidase D: GM21_0857.
- R-S-Cysteinylglycine <=> S-Substituted L-cysteine. R-S-Cysteinylglycine + H2O <=> S-Substituted L-cysteine + Glycine (R04951, EC 3.4.11.1, 3.4.11.2, 3.4.13.-). Catalysed by leucyl aminopeptidase: GM21_1516; aminopeptidase N: GM21_0253; dipeptidase D: GM21_0857.
- Nitroalkane <=> Nitrite. Ethylnitronate + Oxygen + Reduced FMN <=> Acetaldehyde + Nitrite + FMN + H2O (R00025, EC 1.13.12.16). Catalysed by nitronate monooxygenase: GM21_2940.
- L-Asparagine <=> L-Aspartate. ATP + L-Aspartate + L-Glutamine + H2O <=> AMP + Diphosphate + L-Asparagine + L-Glutamate (R00578, EC 6.3.5.4). Catalysed by asparagine synthase (glutamine-hydrolysing): GM21_2469, GM21_3180.
- ITP <=> IMP. ITP + H2O <=> IMP + Diphosphate (R00720, EC 3.6.1.66). Catalysed by XTP/dITP diphosphohydrolase: GM21_3069; nucleoside triphosphate diphosphatase: GM21_0909.
- ITP <=> IDP. ATP + IDP <=> ADP + ITP (R00722, EC 2.7.4.6). Catalysed by nucleoside-diphosphate kinase: GM21_2559.
- Ethanol <=> Acetaldehyde. Ethanol + NADP+ <=> Acetaldehyde + NADPH + H+ (R00746, EC 1.1.1.2). Catalysed by alcohol dehydrogenase (NADP+): GM21_0400.
- Ethanol <=> Acetaldehyde. Ethanol + NAD+ <=> Acetaldehyde + NADH + H+ (R00754, EC 1.1.1.1). Catalysed by alcohol dehydrogenase: GM21_2932.
- Dolichyl phosphate D-mannose <=> GDP-mannose + Dolichyl phosphate. GDP-mannose + Dolichyl phosphate <=> GDP + Dolichyl phosphate D-mannose (R01009, EC 2.4.1.83). Catalysed by dolichol-phosphate mannosyltransferase: GM21_3007.
- ADP-ribose <=> D-Ribose 5-phosphate. ADP-ribose + H2O <=> AMP + D-Ribose 5-phosphate (R01054, EC 3.6.1.13, 3.6.1.-). Catalysed by ADP-ribose diphosphatase: GM21_3624.
- Butanoylphosphate <=> Butanoyl-CoA. Butanoyl-CoA + Orthophosphate <=> CoA + Butanoylphosphate (R01174, EC 2.3.1.19). Catalysed by phosphate butyryltransferase: GM21_1110, GM21_2840.
- O-Acetyl-L-homoserine <=> L-Homocysteine. O-Acetyl-L-homoserine + Hydrogen sulfide <=> L-Homocysteine + Acetate (R01287, EC 2.5.1.49). Catalysed by O-acetylhomoserine (thiol)-lyase: GM21_0960, GM21_2238, GM21_3245.
- Acyl-[acyl-carrier protein] <=> trans-2,3-Dehydroacyl-[acyl-carrier protein]. Acyl-[acyl-carrier protein] + NADP+ <=> trans-2,3-Dehydroacyl-[acyl-carrier protein] + NADPH + H+ (R01404, EC 1.3.1.10). Catalysed by enoyl-[acyl-carrier protein] reductase I: GM21_1396.
- Cob(I)alamin <=> Cobamide coenzyme. ATP + Cob(I)alamin <=> Triphosphate + Cobamide coenzyme (R01492, EC 2.5.1.17). Catalysed by cob(I)alamin adenosyltransferase: GM21_1385, GM21_1547.
- Deoxycytidine <=> dCMP. dCMP + H2O <=> Deoxycytidine + Orthophosphate (R01664, EC 3.1.3.5). Catalysed by 5'/3'-nucleotidase: GM21_1555.
- Butanoylphosphate <=> Butanoic acid. ATP + Butanoic acid <=> ADP + Butanoylphosphate (R01688, EC 2.7.2.7). Catalysed by butyrate kinase: GM21_1109, GM21_2844.
- Pyridoxal <=> Pyridoxamine. Pyridoxamine + H2O + Oxygen <=> Pyridoxal + Ammonia + Hydrogen peroxide (R01710, EC 1.4.3.5). Catalysed by pyridoxamine 5'-phosphate oxidase: GM21_1028.
- Pyridoxal <=> Pyridoxine. Pyridoxine + Oxygen <=> Pyridoxal + Hydrogen peroxide (R01711, EC 1.4.3.5). Catalysed by pyridoxamine 5'-phosphate oxidase: GM21_1028.
- (R)-S-Lactoylglutathione <=> (R)-Lactate. (R)-S-Lactoylglutathione + H2O <=> Glutathione + (R)-Lactate (R01736, EC 3.1.2.6). Catalysed by hydroxyacylglutathione hydrolase: GM21_2547.
- O-Acetyl-L-homoserine <=> L-Homoserine. Acetyl-CoA + L-Homoserine <=> CoA + O-Acetyl-L-homoserine (R01776, EC 2.3.1.31). Catalysed by homoserine O-acetyltransferase/O-succinyltransferase: GM21_0329.
- O-Acetyl-L-homoserine <=> L-Homocysteine. O-Acetyl-L-homoserine + Thiosulfate + Thioredoxin + H+ <=> L-Homocysteine + Sulfite + Thioredoxin disulfide + Acetate (R02026). Catalysed by cystathionine gamma-synthase: GM21_2009; O-acetylhomoserine (thiol)-lyase: GM21_0960, GM21_2238, GM21_3245.
- Nicotinamide-beta-riboside <=> Nicotinamide D-ribonucleotide. Nicotinamide D-ribonucleotide + H2O <=> Nicotinamide-beta-riboside + Orthophosphate (R02323, EC 3.1.3.5). Catalysed by 5'/3'-nucleotidase: GM21_1555.
- Nicotinamide D-ribonucleotide <=> NAD+. NAD+ + H2O <=> AMP + Nicotinamide D-ribonucleotide (R00103, EC 3.6.1.22, 3.6.1.9). Catalysed by NAD+ diphosphatase: GM21_1747; nucleoside triphosphate diphosphatase: GM21_0909.
- Nicotinamide D-ribonucleotide <=> NAD+. ATP + Nicotinamide D-ribonucleotide <=> Diphosphate + NAD+ (R00137, EC 2.7.7.18). Catalysed by nicotinate-nucleotide adenylyltransferase: GM21_3861.
- Deoxyuridine <=> dUMP. dUMP + H2O <=> Deoxyuridine + Orthophosphate (R02102, EC 3.1.3.5). Catalysed by 5'/3'-nucleotidase: GM21_1555.
- (R)-S-Lactoylglutathione <=> Methylglyoxal. (R)-S-Lactoylglutathione <=> Glutathione + Methylglyoxal (R02530, EC 4.4.1.5). Catalysed by lactoylglutathione lyase: GM21_0643.
- beta-D-Fructose 6-phosphate <=> alpha-D-Glucose 6-phosphate. alpha-D-Glucose 6-phosphate <=> beta-D-Fructose 6-phosphate (R02740, EC 5.3.1.9). Catalysed by glucose-6-phosphate isomerase: GM21_3479.
- 3-Oxoacyl-[acyl-carrier protein] <=> (3R)-3-Hydroxyacyl-[acyl-carrier protein]. (3R)-3-Hydroxyacyl-[acyl-carrier protein] + NADP+ <=> 3-Oxoacyl-[acyl-carrier protein] + NADPH + H+ (R02767, EC 1.1.1.100). Catalysed by 3-oxoacyl-[acyl-carrier protein] reductase: GM21_1156, GM21_2821.
- (3R)-3-Hydroxyacyl-[acyl-carrier protein] <=> trans-2,3-Dehydroacyl-[acyl-carrier protein]. (3R)-3-Hydroxyacyl-[acyl-carrier protein] <=> trans-2,3-Dehydroacyl-[acyl-carrier protein] + H2O (R10208, EC 4.2.1.59). Catalysed by 3-hydroxyacyl-[acyl-carrier-protein] dehydratase: GM21_3418.
- UDP-N-acetylmuramoyl-L-alanine <=> UDP-N-acetylmuramoyl-L-alanyl-D-glutamate. ATP + UDP-N-acetylmuramoyl-L-alanine + D-Glutamate <=> ADP + Orthophosphate + UDP-N-acetylmuramoyl-L-alanyl-D-glutamate (R02783, EC 6.3.2.9). Catalysed by UDP-N-acetylmuramoylalanine--D-glutamate ligase: GM21_0506.
- UDP-N-acetylmuramoyl-L-alanyl-gamma-D-glutamyl-L-lysine <=> UDPMurNAc(oyl-L-Ala-D-gamma-Glu-L-Lys-D-Ala-D-Ala). ATP + UDP-N-acetylmuramoyl-L-alanyl-gamma-D-glutamyl-L-lysine + D-Alanyl-D-alanine <=> ADP + Orthophosphate + UDPMurNAc(oyl-L-Ala-D-gamma-Glu-L-Lys-D-Ala-D-Ala) (R04573, EC 6.3.2.10). Catalysed by UDP-N-acetylmuramoyl-tripeptide--D-alanyl-D-alanine ligase: GM21_0504.
- UDPMurNAc(oyl-L-Ala-D-gamma-Glu-L-Lys-D-Ala-D-Ala) <=> MurAc(oyl-L-Ala-D-gamma-Glu-L-Lys-D-Ala-D-Ala)-diphospho-undecaprenol. UDPMurNAc(oyl-L-Ala-D-gamma-Glu-L-Lys-D-Ala-D-Ala) + di-trans,poly-cis-Undecaprenyl phosphate <=> UMP + MurAc(oyl-L-Ala-D-gamma-Glu-L-Lys-D-Ala-D-Ala)-diphospho-undecaprenol (R05629, EC 2.7.8.13). Catalysed by phospho-N-acetylmuramoyl-pentapeptide-transferase: GM21_0505.
- MurAc(oyl-L-Ala-D-gamma-Glu-L-Lys-D-Ala-D-Ala)-diphospho-undecaprenol <=> Undecaprenyl-diphospho-N-acetylmuramoyl-(N-acetylglucosamine)-L-alanyl-gamma-D-glutamyl-L-lysyl-D-alanyl-D-alanine. MurAc(oyl-L-Ala-D-gamma-Glu-L-Lys-D-Ala-D-Ala)-diphospho-undecaprenol + UDP-N-acetyl-alpha-D-glucosamine <=> Undecaprenyl-diphospho-N-acetylmuramoyl-(N-acetylglucosamine)-L-alanyl-gamma-D-glutamyl-L-lysyl-D-alanyl-D-alanine + UDP (R05662, EC 2.4.1.227). Catalysed by UDP-N-acetylglucosamine--N-acetylmuramyl-(pentapeptide) pyrophosphoryl-undecaprenol N-acetylglucosamine transferase: GM21_0508.
- XTP <=> Xanthosine 5'-phosphate. XTP + H2O <=> Xanthosine 5'-phosphate + Diphosphate (R02720, EC 3.6.1.66). Catalysed by XTP/dITP diphosphohydrolase: GM21_3069.
- Pantetheine <=> Pantetheine 4'-phosphate. ATP + Pantetheine <=> ADP + Pantetheine 4'-phosphate (R02971, EC 2.7.1.33). Catalysed by type III pantothenate kinase: GM21_1904.
- UDP-N-acetylmuramoyl-L-alanine <=> UDP-N-acetylmuramate. ATP + UDP-N-acetylmuramate + L-Alanine <=> ADP + Orthophosphate + UDP-N-acetylmuramoyl-L-alanine (R03193, EC 6.3.2.8). Catalysed by UDP-N-acetylmuramate--alanine ligase: GM21_0509.
- O-Acetyl-L-homoserine <=> L-Cystathionine. O-Acetyl-L-homoserine + L-Cysteine <=> L-Cystathionine + Acetate (R03217, EC 2.5.1.48). Catalysed by cystathionine gamma-synthase: GM21_2009.
- 2',3'-Cyclic AMP <=> 3'-AMP. 2',3'-Cyclic AMP + H2O <=> 3'-AMP (R03537, EC 3.1.4.16). Catalysed by 2',3'-cyclic-nucleotide 2'-phosphodiesterase: GM21_3292.
- 3'-AMP <=> Adenosine. 3'-AMP + H2O <=> Adenosine + Orthophosphate (R01562, EC 3.1.3.6). Catalysed by 5'/3'-nucleotidase: GM21_1555.
- 2',3'-Cyclic UMP <=> 3'-UMP. 2',3'-Cyclic UMP + H2O <=> 3'-UMP (R03538, EC 3.1.4.16). Catalysed by 2',3'-cyclic-nucleotide 2'-phosphodiesterase: GM21_3292.
- 3'-UMP <=> Uridine. 3'-UMP + H2O <=> Uridine + Orthophosphate (R01877, EC 3.1.3.6). Catalysed by 5'/3'-nucleotidase: GM21_1555.
- Carbamate <=> Carbamoyl phosphate. ATP + Carbamate <=> ADP + Carbamoyl phosphate (R01395, EC 6.3.5.5). Catalysed by carbamoyl-phosphate synthase large subunit: GM21_2308; carbamoyl-phosphate synthase small subunit: GM21_2310.
- D-Allose 6-phosphate <=> D-Allulose 6-phosphate (R09030, EC 5.3.1.6). Catalysed by ribose 5-phosphate isomerase B: GM21_1159.
- L-Selenocysteine <=> L-Alanine + Hydrogen selenide. L-Selenocysteine + Reduced acceptor <=> Hydrogen selenide + L-Alanine + Acceptor (R03599, EC 4.4.1.16). Catalysed by cysteine desulfurase / selenocysteine lyase: GM21_1932.
- Hydrogen selenide <=> Selenophosphoric acid. ATP + Hydrogen selenide + H2O <=> AMP + Selenophosphoric acid + Orthophosphate (R03595, EC 2.7.9.3). Catalysed by selenide, water dikinase: GM21_3526.
- Selenophosphoric acid <=> L-Selenocysteinyl-tRNA(Sec). L-Seryl-tRNA(Sec) + Selenophosphoric acid <=> L-Selenocysteinyl-tRNA(Sec) + Orthophosphate (R08219, EC 2.9.1.1). Catalysed by L-seryl-tRNA(Ser) seleniumtransferase: GM21_3879.
- Glutaminyl-tRNA <=> L-Glutamine. ATP + L-Glutamine + tRNA(Gln) <=> AMP + Diphosphate + Glutaminyl-tRNA (R03652, EC 6.1.1.18). Catalysed by glutaminyl-tRNA synthetase: GM21_3882.
- Glutaminyl-tRNA <=> L-Glutamyl-tRNA(Gln). Glutaminyl-tRNA + L-Glutamate + Orthophosphate + ADP <=> L-Glutamyl-tRNA(Gln) + L-Glutamine + ATP + H2O (R03905, EC 6.3.5.7). Catalysed by aspartyl-tRNA(Asn)/glutamyl-tRNA(Gln) amidotransferase subunit A: GM21_3751; aspartyl-tRNA(Asn)/glutamyl-tRNA(Gln) amidotransferase subunit B: GM21_3752; aspartyl-tRNA(Asn)/glutamyl-tRNA(Gln) amidotransferase subunit C: GM21_3750.
- 2',3'-Cyclic CMP <=> 3'-CMP. 2',3'-Cyclic CMP + H2O <=> 3'-CMP (R03929, EC 3.1.4.16). Catalysed by 2',3'-cyclic-nucleotide 2'-phosphodiesterase: GM21_3292.
- 3'-CMP <=> Cytidine. 3'-CMP + H2O <=> Cytidine + Orthophosphate (R02370, EC 3.1.3.6). Catalysed by 5'/3'-nucleotidase: GM21_1555.
- 2-Hydroxyglutarate <=> 2-Hydroxyglutaryl-CoA. Acetyl-CoA + 2-Hydroxyglutarate <=> Acetate + 2-Hydroxyglutaryl-CoA (R04000, EC 2.8.3.12). Catalysed by glutaconate CoA-transferase, subunit A: GM21_1387; glutaconate CoA-transferase, subunit B: GM21_1388.
- 2-Methylbut-2-enoyl-CoA <=> (S)-2-Methylbutanoyl-CoA. (S)-2-Methylbutanoyl-CoA + Acceptor <=> 2-Methylbut-2-enoyl-CoA + Reduced acceptor (R03172, EC 1.3.8.1). Catalysed by butyryl-CoA dehydrogenase: GM21_1381.
- L-Selenocysteine <=> L-Selenocystathionine. O-Phosphorylhomoserine + L-Selenocysteine <=> L-Selenocystathionine + Orthophosphate (R04944, EC 2.5.1.48). Catalysed by cystathionine gamma-synthase: GM21_2009.
- L-Selenocystathionine <=> Selenohomocysteine. L-Selenocystathionine + H2O <=> Selenohomocysteine + Ammonia + Pyruvate (R04941, EC 4.4.1.13). Catalysed by cysteine-S-conjugate beta-lyase: GM21_2008; cysteine-S-conjugate beta-lyase: GM21_0054.
- Selenohomocysteine <=> L-Selenomethionine. Selenohomocysteine + 5-Methyltetrahydropteroyltri-L-glutamate <=> L-Selenomethionine + Tetrahydropteroyltri-L-glutamate (R09365, EC 2.1.1.13). Catalysed by 5-methyltetrahydrofolate--homocysteine methyltransferase: GM21_0262; methionine synthase / methylenetetrahydrofolate reductase (NADH): GM21_0627.
- L-Selenomethionine <=> Selenomethionyl-tRNA(Met). ATP + L-Selenomethionine + tRNA(Met) <=> AMP + Diphosphate + Selenomethionyl-tRNA(Met) (R04773, EC 6.1.1.10). Catalysed by methionyl-tRNA synthetase: GM21_1056.
- L-Selenocysteine <=> L-Selenocystathionine. O-Succinyl-L-homoserine + L-Selenocysteine <=> L-Selenocystathionine + Succinate (R04946, EC 2.5.1.48). Catalysed by cystathionine gamma-synthase: GM21_2009.
- 2',3'-Cyclic GMP <=> Guanosine 3'-phosphate. 2',3'-Cyclic GMP + H2O <=> Guanosine 3'-phosphate (R05135, EC 3.1.4.16). Catalysed by 2',3'-cyclic-nucleotide 2'-phosphodiesterase: GM21_3292.
- Guanosine 3'-phosphate <=> Guanosine. Guanosine 3'-phosphate + H2O <=> Guanosine + Orthophosphate (R02148, EC 3.1.3.6). Catalysed by 5'/3'-nucleotidase: GM21_1555.
- trans-3-Chloroallyl aldehyde <=> trans-3-Chloro-2-propene-1-ol. trans-3-Chloro-2-propene-1-ol + NAD+ <=> trans-3-Chloroallyl aldehyde + NADH + H+ (R05233, EC 1.1.1.1). Catalysed by alcohol dehydrogenase: GM21_2932.
- cis-3-Chloroallyl aldehyde <=> cis-3-Chloro-2-propene-1-ol. cis-3-Chloro-2-propene-1-ol + NAD+ <=> cis-3-Chloroallyl aldehyde + NADH + H+ (R05234, EC 1.1.1.1). Catalysed by alcohol dehydrogenase: GM21_2932.
- L-Allothreonine <=> Glycine. L-Allothreonine <=> Glycine + Acetaldehyde (R06171, EC 4.1.2.48). Catalysed by threonine aldolase: GM21_2289, GM21_3480.
- L-Allothreonine <=> L-2-Amino-3-oxobutanoic acid. L-Allothreonine + NADP+ <=> L-2-Amino-3-oxobutanoic acid + NADPH + H+ (R10851, EC 1.1.1.381). Catalysed by 3-hydroxy acid dehydrogenase / malonic semialdehyde reductase: GM21_1963.
- (S)-2-Aminobutanoate <=> 2-Oxobutanoate. (S)-2-Aminobutanoate + 2-Oxoglutarate <=> 2-Oxobutanoate + L-Glutamate (R10991, EC 2.6.1.42). Catalysed by branched-chain amino acid aminotransferase: GM21_0585.
- H. pylori KDO2-lipid IVA <=> Stearoyl-KDO2-lipid IVA. Octadecanoyl-[acyl-carrier protein] + H. pylori KDO2-lipid IVA <=> Stearoyl-KDO2-lipid IVA + Acyl-carrier protein (R12193, EC 2.3.1.-). Catalysed by Kdo2-lipid IVA lauroyltransferase/acyltransferase: GM21_0207, GM21_3414.
- Acyl-[acyl-carrier protein] <=> Acyl phosphate. Acyl-[acyl-carrier protein] + Orthophosphate <=> Acyl phosphate + Acyl-carrier protein (R12240, EC 2.3.1.274). Catalysed by phosphate acyltransferase: GM21_1153.
- Acyl-[acyl-carrier protein] + Malonyl-[acyl-carrier protein] <=> 3-Oxoacyl-[acyl-carrier protein] + CO2 + Acyl-carrier protein (R02768, EC 2.3.1.179). Catalysed by 3-oxoacyl-[acyl-carrier-protein] synthase II: GM21_1158.
- Magnesium protoporphyrin monomethyl ester + S-Adenosyl-L-methionine + H2O <=> 13(1)-Hydroxy-magnesium-protoporphyrin IX 13-monomethyl ester + 5'-Deoxyadenosine + L-Methionine (R06268, EC 1.21.98.3). Catalysed by anaerobic magnesium-protoporphyrin IX monomethyl ester cyclase: GM21_3533, GM21_3552, GM21_3553.
- 13(1)-Hydroxy-magnesium-protoporphyrin IX 13-monomethyl ester + S-Adenosyl-L-methionine <=> 13(1)-Oxo-magnesium-protoporphyrin IX 13-monomethyl ester + 5'-Deoxyadenosine + L-Methionine (R06269, EC 1.21.98.3). Catalysed by anaerobic magnesium-protoporphyrin IX monomethyl ester cyclase: GM21_3533, GM21_3552, GM21_3553.
- 13(1)-Oxo-magnesium-protoporphyrin IX 13-monomethyl ester + S-Adenosyl-L-methionine <=> Divinylprotochlorophyllide + 5'-Deoxyadenosine + L-Methionine (R06270, EC 1.21.98.3). Catalysed by anaerobic magnesium-protoporphyrin IX monomethyl ester cyclase: GM21_3533, GM21_3552, GM21_3553.

Other genes on the map
- GM21_0102: Cytochrome-c oxidase [K00404; EC 7.1.1.9]
- GM21_3040: cytochrome c oxidase subunit I [K00404; EC 7.1.1.9]
- GM21_0101: cytochrome C oxidase mono-heme subunit/FixO [K00405]
- GM21_3041: cytochrome c oxidase, cbb3-type, subunit II [K00405]
- GM21_3174: Cytochrome b/b6 domain protein [K00412]
- GM21_4015: ATP synthase F0, A subunit [K02108]
- GM21_4039: H+transporting two-sector ATPase B/B' subunit [K02109]
- GM21_4040: H+transporting two-sector ATPase B/B' subunit [K02109]
- GM21_4016: ATP synthase F0, C subunit [K02110]
- GM21_4037: ATP synthase F1, alpha subunit [K02111; EC 7.1.2.2, 7.2.2.1]
- GM21_4035: ATP synthase F1, beta subunit [K02112; EC 7.1.2.2, 7.2.2.1]
- GM21_4038: ATP synthase F1, delta subunit [K02113]
- GM21_4034: ATP synthase F1, epsilon subunit [K02114]
- GM21_4036: ATP synthase F1, gamma subunit [K02115]
- GM21_0042: cytochrome c oxidase, subunit I [K02274; EC 7.1.1.9]
- GM21_0045: cytochrome c oxidase, subunit II [K02275; EC 7.1.1.9]
- GM21_0043: cytochrome c oxidase subunit III [K02276; EC 7.1.1.9]
- GM21_0044: caa(3)-type oxidase, subunit IV [K02277; EC 7.1.1.9]
- GM21_3404: lipopolysaccharide heptosyltransferase I [K02841; EC 2.4.99.23]
- GM21_3411: lipopolysaccharide heptosyltransferase II [K02843; EC 2.4.99.24]
- GM21_0502: Peptidoglycan glycosyltransferase [K03587; EC 3.4.16.4]
- GM21_0062: Peptidoglycan glycosyltransferase [K03814; EC 2.4.99.28]
- GM21_0593: penicillin-binding protein transpeptidase [K05364]
- GM21_0171: penicillin-binding protein, 1A family [K05366; EC 2.4.99.28, 3.4.16.4]
- GM21_1757: penicillin-binding protein 2 [K05515; EC 3.4.16.4]
- GM21_3283: peptidase S11 D-alanyl-D-alanine carboxypeptidase 1 [K07258; EC 3.4.16.4]
- GM21_3631: D-alanyl-D-alanine carboxypeptidase/D-alanyl-D-alanine-endopeptidase [K07259; EC 3.4.16.4, 3.4.21.-]
- GM21_2044: cytochrome c, class I [K08906]
- GM21_2628: cytochrome c class I [K08906]
- GM21_3571: penicillin-binding protein, 1A family [K21464; EC 2.4.99.28, 3.4.16.4]
- GM21_2325: conserved hypothetical protein [K28013; EC 4.3.1.12]
- GM21_0663: 5-carboxymethyl-2-hydroxymuconate Delta-isomerase [K29029; EC 5.3.2.2]

This pathway is Metabolic pathways - Geobacter sp. M21.
KEGG pathway gem01100

Modules complete in this genome
- Lysine biosynthesis, DAP aminotransferase pathway, aspartate => lysine (M00527)
- Valine/isoleucine biosynthesis, pyruvate => valine / 2-oxobutanoate => isoleucine (M00019)
- Cysteine biosynthesis, serine => cysteine (M00021)
- Shikimate pathway, phosphoenolpyruvate + erythrose-4P => chorismate (M00022)
- Tryptophan biosynthesis, chorismate => tryptophan (M00023)
- Ornithine biosynthesis, glutamate => ornithine (M00028)
- Adenine ribonucleotide biosynthesis, IMP => ADP,ATP (M00049)
- Guanine ribonucleotide biosynthesis, IMP => GDP,GTP (M00050)
- Pyrimidine ribonucleotide biosynthesis, UMP => UDP/UTP,CDP/CTP (M00052)
- beta-Oxidation, acyl-CoA synthesis (M00086)
- CMP-KDO biosynthesis, ribulose-5P => CMP-KDO (M00063)
- NADH:quinone oxidoreductase, prokaryotes (M00144)
- Citrate cycle, first carbon oxidation, oxaloacetate => 2-oxoglutarate (M00010)
- Citrate cycle, second carbon oxidation, 2-oxoglutarate => oxaloacetate (M00011)
- Glycolysis, core module involving three-carbon compounds (M00002)
- Gluconeogenesis, oxaloacetate => fructose-6P (M00003)
- PRPP biosynthesis, ribose-5P => PRPP (M00005)
- Glycolysis (Embden-Meyerhof pathway), glucose => pyruvate (M00001)
- NAD biosynthesis, aspartate => quinolinate => NAD (M00115)
- Pantothenate biosynthesis, valine/L-aspartate => pantothenate (M00119)
- Pentose phosphate pathway, non-oxidative phase, fructose-6P => ribose-5P (M00007)
- Citrate cycle (TCA cycle, Krebs cycle) (M00009)
- Proline biosynthesis, glutamate => proline (M00015)
- Methionine biosynthesis, aspartate => homoserine => methionine (M00017)
- Coenzyme A biosynthesis, pantothenate => CoA (M00120)
- Cobalamin biosynthesis, cobyrinate a,c-diamide => cobalamin (M00122)
- Assimilatory sulfate reduction, sulfate => H2S (M00176)
- Benzoyl-CoA degradation, benzoyl-CoA => 3-hydroxypimeloyl-CoA (M00541)
- Cytochrome c oxidase, prokaryotes (M00155)
- Glycine cleavage system (M00621)
- UDP-Gal biosynthesis, Gal => UDP-Gal (M00554)
- Isoleucine biosynthesis, threonine => 2-oxobutanoate => isoleucine (M00570)
- Pimeloyl-ACP biosynthesis, BioC-BioH pathway, malonyl-ACP => pimeloyl-ACP (M00572)
- F-type ATPase, prokaryotes and chloroplasts (M00157)
- Phosphate acetyltransferase-acetate kinase pathway, acetyl-CoA => acetate (M00579)
- Leucine biosynthesis, 2-oxoisovalerate => 2-oxoisocaproate (M00432)
- Fatty acid biosynthesis, initiation (M00082)
- Fatty acid biosynthesis, elongation (M00083)
- CAM (Crassulacean acid metabolism), dark (M00168)
- Pyruvate oxidation, pyruvate => acetyl-CoA (M00307)
- Phosphatidylethanolamine (PE) biosynthesis, PA => PS => PE (M00093)
- CAM (Crassulacean acid metabolism), light (M00169)
- Nitrogen fixation, nitrogen => ammonia (M00175)
- Arginine biosynthesis, ornithine => arginine (M00844)
- Siroheme biosynthesis, glutamyl-tRNA => siroheme (M00846)
- dTDP-L-Rha biosynthesis, Glc-1P => dTDP-L-Rha (M00793)
- Lipoic acid biosynthesis, plants and bacteria, octanoyl-ACP => dihydrolipoyl-E2/H (M00881)
- Proline degradation, proline => glutamate (M00970)
- UDP-GlcNAc biosynthesis, prokaryotes, Fru-6P => UDP-GlcNAc (M00909)
- Menaquinone biosynthesis, futalosine pathway (M00930)
- UDP-MurNAc biosynthesis, Fru-6P => UDP-MurNAc (M00995)
- GDP-L-Fuc biosynthesis, GDP-Man => GDP-L-Fuc (M01016)
- UDP-GlcA/GalA biosynthesis, UDP-Glc => UDP-GlcA => UDP-GalA (M00999)
- GDP-D-Rha4N biosynthesis, Fru-6P => GDP-D-Rha4N (M01006)
- UDP-Galf biosynthesis, UDP-Glc => UDP-Galf (M01004)
- GDP-Man biosynthesis, Fru-6P => GDP-Man (M01000)
- GDP-D-Rha biosynthesis, GDP-Man => GDP-D-Rha (M01018)

Related pathways
- Glycolysis / Gluconeogenesis; Citrate cycle (TCA cycle); Pentose phosphate pathway; Pentose and glucuronate interconversions; Fructose and mannose metabolism; Galactose metabolism; Ascorbate and aldarate metabolism; Fatty acid biosynthesis; Fatty acid degradation; Mycolic acid biosynthesis; Ubiquinone and other terpenoid-quinone biosynthesis; Oxidative phosphorylation; Arginine biosynthesis; Purine metabolism; Pyrimidine metabolism; Alanine, aspartate and glutamate metabolism; Glycine, serine and threonine metabolism; Monobactam biosynthesis; Cysteine and methionine metabolism; Valine, leucine and isoleucine degradation; Valine, leucine and isoleucine biosynthesis; Lysine biosynthesis; Lysine degradation; Arginine and proline metabolism; Carbapenem biosynthesis; Prodigiosin biosynthesis; Histidine metabolism; Tyrosine metabolism; Phenylalanine metabolism; Benzoate degradation; Tryptophan metabolism; Phenylalanine, tyrosine and tryptophan biosynthesis; Novobiocin biosynthesis; beta-Alanine metabolism; Taurine and hypotaurine metabolism; Selenocompound metabolism; D-Amino acid metabolism; Glutathione metabolism; Starch and sucrose metabolism; Amino sugar and nucleotide sugar metabolism; Streptomycin biosynthesis; Polyketide sugar unit biosynthesis; Acarbose and validamycin biosynthesis; Lipopolysaccharide biosynthesis; O-Antigen nucleotide sugar biosynthesis; Exopolysaccharide biosynthesis; Peptidoglycan biosynthesis; Teichoic acid biosynthesis; Glycerolipid metabolism; Inositol phosphate metabolism; Glycerophospholipid metabolism; alpha-Linolenic acid metabolism; Pyruvate metabolism; Toluene degradation; Chloroalkane and chloroalkene degradation; Naphthalene degradation; Aminobenzoate degradation; Glyoxylate and dicarboxylate metabolism; Propanoate metabolism; Butanoate metabolism; C5-Branched dibasic acid metabolism; One carbon pool by folate; Methane metabolism; Carbon fixation by Calvin cycle; Other carbon fixation pathways; Thiamine metabolism; Riboflavin metabolism; Vitamin B6 metabolism; Nicotinate and nicotinamide metabolism; Pantothenate and CoA biosynthesis; Biotin metabolism; Lipoic acid metabolism; Folate biosynthesis; Porphyrin metabolism; Terpenoid backbone biosynthesis; Pinene, camphor and geraniol degradation; Sesquiterpenoid and triterpenoid biosynthesis; Nitrogen metabolism; Sulfur metabolism; Biosynthesis of various plant secondary metabolites; Biosynthesis of vancomycin group antibiotics
